Mismatch repair - Chryseobacterium sp. IHB B 17019
KEGG pathway cih03430
Organism: Chryseobacterium sp. IHB B 17019 (Prokaryotes > Bacteria > Bacteroidota > Chryseobacterium)
Derived from the reference map by orthology, which does not show that the pathway is active here.
Class: Genetic Information Processing > Replication and repair

## Genes
ATE47_16695: DNA mismatch repair protein MutS [K03555]
ATE47_10250: DNA mismatch repair protein MutS [K07456]
ATE47_17315: DNA mismatch repair protein MutL [K03572]
ATE47_01545: hypothetical protein [K03657; EC 5.6.2.4]
ATE47_01930: ATP-dependent DNA helicase [K03657; EC 5.6.2.4]
ATE47_14775: single-stranded-DNA-specific exonuclease RecJ [K07462; EC 3.1.-.-]
ATE47_01495: single-stranded DNA-binding protein [K03111]
ATE47_08340: single-stranded DNA-binding protein [K03111]
ATE47_04360: DNA polymerase III subunit alpha [K02337; EC 2.7.7.7]
ATE47_09200: DNA polymerase III subunit beta [K02338; EC 2.7.7.7]
ATE47_06215: DNA polymerase III subunit gamma/tau [K02343; EC 2.7.7.7]
ATE47_05470: DNA polymerase III subunit delta [K02340; EC 2.7.7.7]
ATE47_10040: DNA polymerase III subunit delta' [K02341; EC 2.7.7.7]
ATE47_08205: DNA polymerase III subunit epsilon [K02342; EC 2.7.7.7]
ATE47_11695: DNA polymerase III subunit epsilon [K02342; EC 2.7.7.7]
ATE47_17770: DNA polymerase III subunit epsilon [K02342; EC 2.7.7.7]
ATE47_02425: DNA ligase [K01972; EC 6.5.1.2]
